A KEGG organism pathway
Organism: Klebsiella sp. MPUS7 (Prokaryotes > Bacteria > Enterobacteria > Klebsiella)
Genes are placed on KEGG's reference pathway by orthology. The organism may not use every step.
Only part of this genome's gene assignments is listed here.

Reactions:
- 3-[(3aS,4S,5R,7aS)-5-Hydroxy-7a-methyl-1-oxooctahydro-1H-inden-4-yl]-3-oxopropanoyl-CoA => Acetyl-CoA + (3aS,4S,5R,7aS)-5-Hydroxy-7a-methyl-1-oxooctahydro-1H-indene-4-carboxyl-CoA. 3-[(3aS,4S,5R,7aS)-5-Hydroxy-7a-methyl-1-oxooctahydro-1H-inden-4-yl]-3-oxopropanoyl-CoA + CoA <=> (3aS,4S,5R,7aS)-5-Hydroxy-7a-methyl-1-oxooctahydro-1H-indene-4-carboxyl-CoA + Acetyl-CoA (R13479, EC 2.3.1.16). Catalysed by acetyl-CoA acyltransferase: fadI (GUC22_07165), fadA (GUC22_25855).
- 9-Carboxy-6-methyl-3,7-dioxononanoyl-CoA => Acetyl-CoA + 7-Carboxy-4-methyl-5-oxoheptanoyl-CoA. 9-Carboxy-6-methyl-3,7-dioxononanoyl-CoA + CoA <=> 7-Carboxy-4-methyl-5-oxoheptanoyl-CoA + Acetyl-CoA (R13483, EC 2.3.1.16). Catalysed by acetyl-CoA acyltransferase: fadI, fadA.
- 3,24-Dioxocholest-4-en-26-oyl-CoA => Propanoyl-CoA + 3-Oxochol-4-en-24-oyl-CoA. 3,24-Dioxocholest-4-en-26-oyl-CoA + CoA <=> 3-Oxochol-4-en-24-oyl-CoA + Propanoyl-CoA (R13467, EC 2.3.1.16). Catalysed by acetyl-CoA acyltransferase: fadI, fadA.
- 3,22-Dioxochol-4-en-24-oyl-CoA => Acetyl-CoA + 3-Oxopregnene-20-carboxyl-CoA. 3,22-Dioxochol-4-en-24-oyl-CoA + CoA <=> 3-Oxopregnene-20-carboxyl-CoA + Acetyl-CoA (R13471, EC 2.3.1.16). Catalysed by acetyl-CoA acyltransferase: fadI, fadA.

Name of this pathway: Steroid degradation - Klebsiella sp. MPUS7
KEGG pathway klp00984
Class: Metabolism > Xenobiotics biodegradation and metabolism
